A KEGG organism pathway
Organism: Pseudochrobactrum algeriensis (Prokaryotes > Bacteria > Alphaproteobacteria > Pseudochrobactrum)
Projected from a reference pathway through KEGG orthologs, so not all of it need apply to this organism.
Only part of this genome's gene assignments is listed here.

Reaction sequence 1
1. beta-D-Glucose 6-phosphate <=> D-Glucono-1,5-lactone 6-phosphate. beta-D-Glucose 6-phosphate + NADP+ <=> D-Glucono-1,5-lactone 6-phosphate + NADPH + H+ (R02736, EC 1.1.1.363, 1.1.1.49). Catalysed by glucose-6-phosphate 1-dehydrogenase: zwf (KHQ08_04940). Alternatively: beta-D-Glucose 6-phosphate + NAD+ <=> D-Glucono-1,5-lactone 6-phosphate + NADH + H+ (R10907, EC 1.1.1.363). Catalysed by glucose-6-phosphate 1-dehydrogenase: zwf.
2. D-Glucono-1,5-lactone 6-phosphate <=> 6-Phospho-D-gluconate. D-Glucono-1,5-lactone 6-phosphate + H2O <=> 6-Phospho-D-gluconate (R02035, EC 3.1.1.31). Catalysed by 6-phosphogluconolactonase: pgl (KHQ08_04935).
3. 6-Phospho-D-gluconate <=> D-Ribulose 5-phosphate. 6-Phospho-D-gluconate + NADP+ <=> D-Ribulose 5-phosphate + CO2 + NADPH + H+ (R01528, EC 1.1.1.44). Catalysed by 6-phosphogluconate dehydrogenase: gndA (KHQ08_13115). Alternatively: 6-Phospho-D-gluconate + NAD+ <=> D-Ribulose 5-phosphate + CO2 + NADH + H+ (R10221, EC 1.1.1.343). Catalysed by 6-phosphogluconate dehydrogenase: gndA.

Reaction sequence 2 (genes listed for only part of it)
1. Oxaloacetate + Propanoyl-CoA <=> 2-Methylcitrate. 2-Methylcitrate + CoA <=> Propanoyl-CoA + Oxaloacetate + H2O (R00931, EC 2.3.3.5). Catalysed by 2-methylcitrate synthase: prpC (KHQ08_01725).
2. 2-Methylcitrate <=> 2-Methyl-trans-aconitate. Reaction R11263.
3. 2-Methyl-trans-aconitate <=> (Z)-But-2-ene-1,2,3-tricarboxylate. Reaction R11264.
- Alternative to steps 2-3: 2-Methylcitrate <=> (Z)-But-2-ene-1,2,3-tricarboxylate. 2-Methylcitrate <=> (Z)-But-2-ene-1,2,3-tricarboxylate + H2O (R04424, EC 4.2.1.79). Catalysed by 2-methylcitrate dehydratase: KHQ08_01730.
4. (Z)-But-2-ene-1,2,3-tricarboxylate <=> (2S,3R)-3-Hydroxybutane-1,2,3-tricarboxylate. (2S,3R)-3-Hydroxybutane-1,2,3-tricarboxylate <=> (Z)-But-2-ene-1,2,3-tricarboxylate + H2O (R04425, EC 4.2.1.99). Catalysed by aconitate hydratase A / 2-methylisocitrate dehydratase: acnA (KHQ08_02355).
5. (2S,3R)-3-Hydroxybutane-1,2,3-tricarboxylate <=> Succinate. (2S,3R)-3-Hydroxybutane-1,2,3-tricarboxylate <=> Pyruvate + Succinate (R00409, EC 4.1.3.30). Catalysed by isocitrate/methylisocitrate lyase: aceA (KHQ08_04965); methylisocitrate lyase: prpB (KHQ08_01720).
6. Succinate <=> Fumarate. Quinone + Succinate <=> Hydroquinone + Fumarate (R02164, EC 1.3.5.1). Catalysed by succinate dehydrogenase flavoprotein subunit: KHQ08_16850; succinate dehydrogenase iron-sulfur subunit: KHQ08_16845; succinate dehydrogenase cytochrome b subunit: sdhC (KHQ08_16860); succinate dehydrogenase membrane anchor subunit: sdhD (KHQ08_16855).
7. Fumarate <=> (S)-Malate. (S)-Malate <=> Fumarate + H2O (R01082, EC 4.2.1.2). Catalysed by fumarate hydratase, class II: fumC (KHQ08_05080).
8. (S)-Malate <=> Oxaloacetate. (S)-Malate + NAD+ <=> Oxaloacetate + NADH + H+ (R00342, EC 1.1.1.37). Catalysed by malate dehydrogenase: mdh (KHQ08_16990).

Reaction sequence 3 (genes listed for only part of it)
1. D-Fructose 6-phosphate + D-Glyceraldehyde 3-phosphate <=> D-Erythrose 4-phosphate + D-Xylulose 5-phosphate (R01067, EC 2.2.1.1). Catalysed by transketolase: tkt (KHQ08_15005).
2. D-Erythrose 4-phosphate + D-Fructose 6-phosphate <=> Sedoheptulose 7-phosphate + D-Glyceraldehyde 3-phosphate. Sedoheptulose 7-phosphate + D-Glyceraldehyde 3-phosphate <=> D-Erythrose 4-phosphate + D-Fructose 6-phosphate (R08575, EC 2.2.1.2). Catalysed by transaldolase: fsa (KHQ08_15370).
3. Sedoheptulose 7-phosphate + D-Glyceraldehyde 3-phosphate <=> D-Ribose 5-phosphate + D-Xylulose 5-phosphate (R01641, EC 2.2.1.1). Catalysed by transketolase: tkt.
4. D-Xylulose 5-phosphate <=> D-Ribulose 5-phosphate. Reaction R01529.
5. D-Ribulose 5-phosphate <=> D-Ribose 5-phosphate. D-Ribose 5-phosphate <=> D-Ribulose 5-phosphate (R01056, EC 5.3.1.6). Catalysed by ribose 5-phosphate isomerase A: rpiA (KHQ08_07885).

Reaction sequence 4
1. (S)-Malate <=> Pyruvate + CO2. (S)-Malate + NADP+ <=> Pyruvate + CO2 + NADPH + H+ (R00216, EC 1.1.1.40). Catalysed by malate dehydrogenase (oxaloacetate-decarboxylating)(NADP+): KHQ08_07925.
2. Pyruvate <=> Phosphoenolpyruvate. ATP + Pyruvate + Orthophosphate <=> AMP + Phosphoenolpyruvate + Diphosphate (R00206, EC 2.7.9.1). Catalysed by pyruvate, orthophosphate dikinase: ppdK (KHQ08_05740).

Reaction sequence 5 (genes listed for only part of it)
1. beta-D-Glucose 6-phosphate <=> D-Glucono-1,5-lactone 6-phosphate. Reaction R02736 (zwf), as in step 1 of reaction sequence 1. Alternatively: Reaction R10907 (zwf), as in step 1 of reaction sequence 1.
2. D-Glucono-1,5-lactone 6-phosphate <=> 6-Phospho-D-gluconate. Reaction R02035 (pgl), as in step 2 of reaction sequence 1.
3. 6-Phospho-D-gluconate <=> D-Ribulose 5-phosphate. Reaction R01528 (gndA), as in step 3 of reaction sequence 1. Alternatively: Reaction R10221 (gndA), as in step 3 of reaction sequence 1.
4. D-Ribulose 5-phosphate <=> D-Xylulose 5-phosphate. Reaction R01529.
5. From the product of step 3: D-Ribulose 5-phosphate <=> D-Ribose 5-phosphate. Reaction R01056 (rpiA), as in step 5 of reaction sequence 3.
6. D-Ribose 5-phosphate + D-Xylulose 5-phosphate <=> Sedoheptulose 7-phosphate + D-Glyceraldehyde 3-phosphate. Reaction R01641 (tkt), as in step 3 of reaction sequence 3.
7. Sedoheptulose 7-phosphate + D-Glyceraldehyde 3-phosphate <=> D-Erythrose 4-phosphate + D-Fructose 6-phosphate. Reaction R08575 (fsa), as in step 2 of reaction sequence 3.
8. D-Erythrose 4-phosphate + D-Xylulose 5-phosphate <=> D-Fructose 6-phosphate + D-Glyceraldehyde 3-phosphate. Reaction R01067 (tkt), as in step 1 of reaction sequence 3.
9. D-Fructose 6-phosphate <=> alpha-D-Glucose 6-phosphate. alpha-D-Glucose 6-phosphate <=> D-Fructose 6-phosphate (R13199, EC 5.3.1.9). Catalysed by glucose-6-phosphate isomerase: pgi (KHQ08_03025).
10. alpha-D-Glucose 6-phosphate <=> beta-D-Glucose 6-phosphate (R02739, EC 5.3.1.9). Catalysed by glucose-6-phosphate isomerase: pgi.

Reaction sequence 6 (genes listed for only part of it)
1. Acetyl-CoA <=> Pyruvate. Reaction R01196 or R10866.
2. Pyruvate <=> Phosphoenolpyruvate. Reaction R00206 (ppdK), as in step 2 of reaction sequence 4.
3. Phosphoenolpyruvate <=> Oxaloacetate. Reaction R00345.
- Alternative to steps 2-3: Pyruvate <=> Oxaloacetate. ATP + Pyruvate + HCO3- <=> ADP + Orthophosphate + Oxaloacetate (R00344, EC 6.4.1.1). Catalysed by pyruvate carboxylase: pyc (KHQ08_15260).
4. Oxaloacetate <=> (S)-Malate. Reaction R00342 (mdh), as in step 8 of reaction sequence 2.
5. (S)-Malate <=> Fumarate. Reaction R01082 (fumC), as in step 7 of reaction sequence 2.
6. Fumarate <=> Succinate. Reaction R02164 (KHQ08_16850, KHQ08_16845, sdhC, sdhD), as in step 6 of reaction sequence 2.
7. Succinate <=> Succinyl-CoA. ATP + Succinate + CoA <=> ADP + Orthophosphate + Succinyl-CoA (R00405, EC 6.2.1.5). Catalysed by succinyl-CoA synthetase alpha subunit: sucD (KHQ08_17000); succinyl-CoA synthetase beta subunit: sucC (KHQ08_16995).
8. Succinyl-CoA <=> 2-Oxoglutarate. Reaction R01197.
9. 2-Oxoglutarate <=> Isocitrate. Isocitrate + NADP+ <=> 2-Oxoglutarate + CO2 + NADPH + H+ (R00267, EC 1.1.1.42). Catalysed by isocitrate dehydrogenase: KHQ08_08555.
10. Isocitrate <=> cis-Aconitate. Isocitrate <=> cis-Aconitate + H2O (R01900, EC 4.2.1.3). Catalysed by aconitate hydratase A / 2-methylisocitrate dehydratase: acnA.
11. cis-Aconitate <=> Citrate. Citrate <=> cis-Aconitate + H2O (R01325, EC 4.2.1.3). Catalysed by aconitate hydratase A / 2-methylisocitrate dehydratase: acnA.
12. Citrate <=> (3S)-Citryl-CoA. Reaction R01322.
13. (3S)-Citryl-CoA <=> Oxaloacetate + Acetyl-CoA. Reaction R00354.

Reaction sequence 7 (genes listed for only part of it)
1. CO2 + D-Ribulose 1,5-bisphosphate <=> 3-Phospho-D-glycerate. Reaction R00024.
2. 3-Phospho-D-glycerate <=> 3-Phospho-D-glyceroyl phosphate. ATP + 3-Phospho-D-glycerate <=> ADP + 3-Phospho-D-glyceroyl phosphate (R01512, EC 2.7.2.3). Catalysed by phosphoglycerate kinase: KHQ08_15015.
3. 3-Phospho-D-glyceroyl phosphate <=> D-Glyceraldehyde 3-phosphate. D-Glyceraldehyde 3-phosphate + Orthophosphate + NAD+ <=> 3-Phospho-D-glyceroyl phosphate + NADH + H+ (R01061, EC 1.2.1.12). Catalysed by glyceraldehyde 3-phosphate dehydrogenase (phosphorylating): gap (KHQ08_15010).
4. D-Glyceraldehyde 3-phosphate <=> Glycerone phosphate (R01015, EC 5.3.1.1). Catalysed by triosephosphate isomerase (TIM): tpiA (KHQ08_08095).
5. D-Glyceraldehyde 3-phosphate + Glycerone phosphate <=> D-Fructose 1,6-bisphosphate. Reaction R01068.
6. D-Fructose 1,6-bisphosphate <=> D-Fructose 6-phosphate. D-Fructose 1,6-bisphosphate + H2O <=> D-Fructose 6-phosphate + Orthophosphate (R00762, EC 3.1.3.11). Catalysed by fructose-1,6-bisphosphatase II / sedoheptulose-1,7-bisphosphatase: glpX (KHQ08_11200).
7. D-Fructose 6-phosphate + D-Glyceraldehyde 3-phosphate <=> D-Erythrose 4-phosphate + D-Xylulose 5-phosphate. Reaction R01067 (tkt), as in step 1 of reaction sequence 3.
8. D-Erythrose 4-phosphate + Glycerone phosphate <=> Sedoheptulose 1,7-bisphosphate. Reaction R01829.
9. From the product of step 7: D-Erythrose 4-phosphate + D-Fructose 6-phosphate <=> Sedoheptulose 7-phosphate + D-Glyceraldehyde 3-phosphate. Reaction R08575 (fsa), as in step 2 of reaction sequence 3.
10. From the product of step 8: Sedoheptulose 1,7-bisphosphate <=> Sedoheptulose 7-phosphate. Sedoheptulose 1,7-bisphosphate + H2O <=> Sedoheptulose 7-phosphate + Orthophosphate (R01845, EC 3.1.3.11, 3.1.3.37). Catalysed by fructose-1,6-bisphosphatase II / sedoheptulose-1,7-bisphosphatase: glpX.
11. Sedoheptulose 7-phosphate + D-Glyceraldehyde 3-phosphate <=> D-Ribose 5-phosphate + D-Xylulose 5-phosphate. Reaction R01641 (tkt), as in step 3 of reaction sequence 3.
12. D-Ribose 5-phosphate <=> D-Ribulose 5-phosphate. Reaction R01056 (rpiA), as in step 5 of reaction sequence 3.
13. From the product of step 11: D-Xylulose 5-phosphate <=> D-Ribulose 5-phosphate. Reaction R01529.
14. D-Ribulose 5-phosphate <=> D-Ribulose 1,5-bisphosphate. Reaction R01523.

Further reactions
- Acetyl-CoA <=> Malonyl-CoA. ATP + Acetyl-CoA + HCO3- <=> ADP + Orthophosphate + Malonyl-CoA (R00742, EC 6.4.1.2). Catalysed by acetyl-CoA carboxylase, biotin carboxylase subunit: accC (KHQ08_10455); acetyl-CoA carboxylase carboxyl transferase subunit alpha: KHQ08_17040; acetyl-CoA carboxylase carboxyl transferase subunit beta: accD (KHQ08_17335); acetyl-CoA carboxylase biotin carboxyl carrier protein: KHQ08_10450.
- 3-Hydroxypropionyl-CoA <=> Propenoyl-CoA. 3-Hydroxypropionyl-CoA <=> Propenoyl-CoA + H2O (R03045, EC 4.2.1.17). Catalysed by enoyl-CoA hydratase: KHQ08_03470, KHQ08_17805; 3-hydroxyacyl-CoA dehydrogenase / enoyl-CoA hydratase / 3-hydroxybutyryl-CoA epimerase: KHQ08_04610.
- Crotonoyl-CoA <=> (S)-3-Hydroxybutanoyl-CoA. (S)-3-Hydroxybutanoyl-CoA <=> Crotonoyl-CoA + H2O (R03026, EC 4.2.1.17). Catalysed by enoyl-CoA hydratase: KHQ08_03470, KHQ08_17805; 3-hydroxyacyl-CoA dehydrogenase / enoyl-CoA hydratase / 3-hydroxybutyryl-CoA epimerase: KHQ08_04610.
- (S)-3-Hydroxybutanoyl-CoA <=> Acetoacetyl-CoA. (S)-3-Hydroxybutanoyl-CoA + NAD+ <=> Acetoacetyl-CoA + NADH + H+ (R01975, EC 1.1.1.35). Catalysed by 3-hydroxyacyl-CoA dehydrogenase / enoyl-CoA hydratase / 3-hydroxybutyryl-CoA epimerase: KHQ08_04610; 3-hydroxyacyl-CoA dehydrogenase: KHQ08_01185.
- Acetoacetyl-CoA <=> Acetyl-CoA. 2 Acetyl-CoA <=> CoA + Acetoacetyl-CoA (R00238, EC 2.3.1.9). Catalysed by acetyl-CoA C-acetyltransferase: KHQ08_03450, KHQ08_04605, KHQ08_15205.
- Oxaloacetate + Acetyl-CoA <=> Citrate. Citrate + CoA <=> Acetyl-CoA + H2O + Oxaloacetate (R00351, EC 2.3.3.1, 2.3.3.5). Catalysed by citrate synthase: gltA (KHQ08_08050); 2-methylcitrate synthase: prpC.
- Isocitrate <=> Oxalosuccinate. Isocitrate + NADP+ <=> Oxalosuccinate + NADPH + H+ (R01899, EC 1.1.1.42). Catalysed by isocitrate dehydrogenase: KHQ08_08555.
- Oxalosuccinate <=> 2-Oxoglutarate. Oxalosuccinate <=> 2-Oxoglutarate + CO2 (R00268, EC 1.1.1.42). Catalysed by isocitrate dehydrogenase: KHQ08_08555.
- 2-Oxoglutarate <=> L-Glutamate. L-Glutamate + NADP+ + H2O <=> 2-Oxoglutarate + Ammonia + NADPH + H+ (R00248, EC 1.4.1.13). Catalysed by glutamate synthase (NADPH) large chain: gltB (KHQ08_13260).
- 5-Oxopentanoate <=> Glutarate. 5-Oxopentanoate + NAD+ + H2O <=> Glutarate + NADH + H+ (R02401, EC 1.2.1.20). Catalysed by succinate-semialdehyde dehydrogenase / glutarate-semialdehyde dehydrogenase: KHQ08_10090, KHQ08_10675, KHQ08_18395.
- Glutaryl-CoA <=> Crotonoyl-CoA. Glutaryl-CoA + Electron-transferring flavoprotein <=> Crotonoyl-CoA + Reduced electron-transferring flavoprotein + CO2 (R02488, EC 1.3.8.6). Catalysed by glutaryl-CoA dehydrogenase: KHQ08_00540.
- D-Lysine <=> 6-Amino-2-oxohexanoate (R13034). Catalysed by D-lysine oxidase: KHQ08_00430.
- D-Glycerate <=> 2-Phospho-D-glycerate. D-Glycerate + ATP <=> 2-Phospho-D-glycerate + ADP (R08572, EC 2.7.1.165). Catalysed by glycerate 2-kinase: KHQ08_09335.
- 2-Phospho-D-glycerate <=> Phosphoenolpyruvate. 2-Phospho-D-glycerate <=> Phosphoenolpyruvate + H2O (R00658, EC 4.2.1.11). Catalysed by enolase 1/2/3: eno (KHQ08_08330).
- 5-Carboxy-2-pentenoyl-CoA <=> (3S)-3-Hydroxyadipyl-CoA. 5-Carboxy-2-pentenoyl-CoA + H2O <=> (3S)-3-Hydroxyadipyl-CoA (R06942, EC 4.2.1.17). Catalysed by enoyl-CoA hydratase: KHQ08_03470, KHQ08_17805; 3-hydroxyacyl-CoA dehydrogenase / enoyl-CoA hydratase / 3-hydroxybutyryl-CoA epimerase: KHQ08_04610.
- (3S)-3-Hydroxyadipyl-CoA <=> 3-Oxoadipyl-CoA. (3S)-3-Hydroxyadipyl-CoA + NAD+ <=> 3-Oxoadipyl-CoA + NADH + H+ (R06941, EC 1.1.1.35). Catalysed by 3-hydroxyacyl-CoA dehydrogenase / enoyl-CoA hydratase / 3-hydroxybutyryl-CoA epimerase: KHQ08_04610.
- 3-Oxoadipyl-CoA <=> Succinyl-CoA. Succinyl-CoA + Acetyl-CoA <=> CoA + 3-Oxoadipyl-CoA (R00829, EC 2.3.1.174). Catalysed by 3-oxoadipyl-CoA thiolase: pcaF (KHQ08_01180).
- Acetate <=> Acetyl phosphate. ATP + Acetate <=> ADP + Acetyl phosphate (R00315, EC 2.7.2.1). Catalysed by acetate kinase: KHQ08_12540.
- Acetate <=> Acetyl-CoA. ATP + Acetate + CoA <=> AMP + Diphosphate + Acetyl-CoA (R00235, EC 6.2.1.1). Catalysed by acetyl-CoA synthetase: KHQ08_03455, acs (KHQ08_15390).
- 10-Formyltetrahydrofolate <=> 5,10-Methenyltetrahydrofolate. 5,10-Methenyltetrahydrofolate + H2O <=> 10-Formyltetrahydrofolate + H+ (R01655, EC 3.5.4.9). Catalysed by methylenetetrahydrofolate dehydrogenase (NADP+) / methenyltetrahydrofolate cyclohydrolase: folD (KHQ08_04925).
- 5,10-Methenyltetrahydrofolate <=> 5,10-Methylenetetrahydrofolate. 5,10-Methylenetetrahydrofolate + NADP+ <=> 5,10-Methenyltetrahydrofolate + NADPH (R01220, EC 1.5.1.5). Catalysed by methylenetetrahydrofolate dehydrogenase (NADP+) / methenyltetrahydrofolate cyclohydrolase: folD.
- 5,10-Methylenetetrahydrofolate <=> 5-Methyltetrahydrofolate. 5-Methyltetrahydrofolate + NAD+ <=> 5,10-Methylenetetrahydrofolate + NADH + H+ (R07168, EC 1.5.1.54). Catalysed by methylenetetrahydrofolate reductase (NADH): metF (KHQ08_11950).
- (2R)-3-Sulfolactate <=> 3-Sulfopyruvate. (2R)-3-Sulfolactate + NAD+ <=> 3-Sulfopyruvate + NADH + H+ (R07136, EC 1.1.1.37). Catalysed by malate dehydrogenase: mdh.
- D-Galactonate <=> 2-Dehydro-3-deoxy-D-galactonate. D-Galactonate <=> 2-Dehydro-3-deoxy-D-galactonate + H2O (R03033, EC 4.2.1.6). Catalysed by galactonate dehydratase: dgoD (KHQ08_14290).
- D-Galacturonate <=> D-Tagaturonate (R01983, EC 5.3.1.12). Catalysed by glucuronate isomerase: uxaC (KHQ08_04295).
- 3-Oxopropanoate <=> Acetyl-CoA. 3-Oxopropanoate + CoA + NAD+ <=> Acetyl-CoA + CO2 + NADH + H+ (R00705, EC 1.2.1.18, 1.2.1.27). Catalysed by malonate-semialdehyde dehydrogenase (acetylating) / methylmalonate-semialdehyde dehydrogenase: KHQ08_15490.
- 3-Oxopropanoate <=> Acetyl-CoA. 3-Oxopropanoate + CoA + NADP+ <=> Acetyl-CoA + CO2 + NADPH + H+ (R00706, EC 1.2.1.18). Catalysed by malonate-semialdehyde dehydrogenase (acetylating) / methylmalonate-semialdehyde dehydrogenase: KHQ08_15490.
- 6-Phospho-D-gluconate <=> 2-Dehydro-3-deoxy-6-phospho-D-gluconate. 6-Phospho-D-gluconate <=> 2-Dehydro-3-deoxy-6-phospho-D-gluconate + H2O (R02036, EC 4.2.1.12). Catalysed by phosphogluconate dehydratase: edd (KHQ08_04930).
- Sulfate <=> Adenylyl sulfate. ATP + Sulfate <=> Diphosphate + Adenylyl sulfate (R00529, EC 2.7.7.4). Catalysed by sulfate adenylyltransferase subunit 2: cysD (KHQ08_02845).
- 3-(Methylthio)propanoyl-CoA <=> 3-(Methylthio)acryloyl-CoA. 3-(Methylthio)propanoyl-CoA + Acceptor <=> 3-(Methylthio)acryloyl-CoA + Reduced acceptor (R11130, EC 1.3.99.41). Catalysed by 3-(methylsulfanyl)propanoyl-CoA dehydrogenase: KHQ08_04600.
- Acetaldehyde <=> Acetate. Acetaldehyde + NAD+ + H2O <=> Acetate + NADH + H+ (R00710, EC 1.2.1.3). Catalysed by aldehyde dehydrogenase (NAD+): KHQ08_01795, KHQ08_01925, KHQ08_03480.
- Acetaldehyde <=> Acetate. Acetaldehyde + NADP+ + H2O <=> Acetate + NADPH + H+ (R00711, EC 1.2.1.-). Catalysed by aldehyde dehydrogenase: KHQ08_02895.
- (S)-Malate <=> Glyoxylate. (S)-Malate + CoA <=> Acetyl-CoA + H2O + Glyoxylate (R00472, EC 2.3.3.9). Catalysed by malate synthase: KHQ08_14670.
- Pyruvate <=> Phosphoenolpyruvate. ATP + Pyruvate <=> ADP + Phosphoenolpyruvate (R00200, EC 2.7.1.40). Catalysed by pyruvate kinase: pyk (KHQ08_01340), pyk (KHQ08_15175).
- Phosphonoacetaldehyde <=> Phosphonoacetate. Phosphonoacetaldehyde + NAD+ + H2O <=> Phosphonoacetate + NADH + H+ (R04251, EC 1.2.1.-). Catalysed by phosphonoacetaldehyde dehydrogenase: phnY (KHQ08_12895).
- Phosphonoacetate <=> Acetate. Phosphonoacetate + H2O <=> Acetate + Orthophosphate (R00318, EC 3.11.1.2). Catalysed by phosphonoacetate hydrolase: phnA (KHQ08_12900).
- Pyruvate <=> Acetyl-CoA. Pyruvate + CoA + NAD+ <=> Acetyl-CoA + CO2 + NADH + H+ (R00209, EC 1.2.1.104). Catalysed by pyruvate dehydrogenase E1 component subunit alpha: pdhA (KHQ08_08340); dihydrolipoyl dehydrogenase: lpdA (KHQ08_03535), lpdA (KHQ08_08360), KHQ08_17025.
- Pyruvate + Succinate semialdehyde <=> 2,4-Dihydroxyhept-2-enedioate. Succinate semialdehyde + Pyruvate <=> 2,4-Dihydroxyhept-2-enedioate (R01647, EC 4.1.2.52). Catalysed by 4-hydroxy-2-oxoheptanedioate aldolase: KHQ08_10730, KHQ08_13350.
- Succinate semialdehyde <=> Succinate. Succinate semialdehyde + NAD+ + H2O <=> Succinate + NADH + H+ (R00713, EC 1.2.1.16). Catalysed by succinate-semialdehyde dehydrogenase / glutarate-semialdehyde dehydrogenase: KHQ08_10090, KHQ08_10675, KHQ08_18395.
- Succinate semialdehyde <=> Succinate. Succinate semialdehyde + NADP+ + H2O <=> Succinate + NADPH + H+ (R00714, EC 1.2.1.16, 1.2.1.79). Catalysed by succinate-semialdehyde dehydrogenase / glutarate-semialdehyde dehydrogenase: KHQ08_10090, KHQ08_10675, KHQ08_18395.
- L-Glutamate <=> L-Glutamine. 2 L-Glutamate + NADP+ <=> L-Glutamine + 2-Oxoglutarate + NADPH + H+ (R00114, EC 1.4.1.13). Catalysed by glutamate synthase (NADPH) large chain: gltB.
- 2-Oxoglutarate <=> Succinyl-CoA. 2-Oxoglutarate + CoA + NAD+ <=> Succinyl-CoA + CO2 + NADH + H+ (R08549, EC 1.2.1.105). Catalysed by dihydrolipoyl dehydrogenase: lpdA, KHQ08_17025; 2-oxoglutarate dehydrogenase E2 component (dihydrolipoamide succinyltransferase): odhB (KHQ08_17010).
- 4-Aminobutanoate <=> Succinate semialdehyde. 4-Aminobutanoate + Pyruvate <=> Succinate semialdehyde + L-Alanine (R10178, EC 2.6.1.96). Catalysed by 4-aminobutyrate---pyruvate transaminase: KHQ08_01055.
- 5-Aminolevulinate <=> Porphobilinogen. 2 5-Aminolevulinate <=> Porphobilinogen + 2 H2O (R00036, EC 4.2.1.24). Catalysed by porphobilinogen synthase: hemB (KHQ08_07320).
- Porphobilinogen <=> Hydroxymethylbilane. 4 Porphobilinogen + H2O <=> Hydroxymethylbilane + 4 Ammonia (R00084, EC 2.5.1.61). Catalysed by hydroxymethylbilane synthase: hemC (KHQ08_16750).
- Uroporphyrinogen III <=> Precorrin 2. 2 S-Adenosyl-L-methionine + Uroporphyrinogen III <=> 2 S-Adenosyl-L-homocysteine + Precorrin 2 (R03194, EC 2.1.1.107). Catalysed by uroporphyrin-III C-methyltransferase / precorrin-2 dehydrogenase / sirohydrochlorin ferrochelatase: cysG (KHQ08_02785).
- Precorrin 2 <=> Sirohydrochlorin. Precorrin 2 + NAD+ <=> Sirohydrochlorin + NADH + H+ (R03947, EC 1.3.1.76). Catalysed by uroporphyrin-III C-methyltransferase / precorrin-2 dehydrogenase / sirohydrochlorin ferrochelatase: cysG.
- Isocitrate <=> Glyoxylate. Isocitrate <=> Succinate + Glyoxylate (R00479, EC 4.1.3.1). Catalysed by isocitrate/methylisocitrate lyase: aceA.
- 3-Phospho-D-glycerate <=> 3-Phosphonooxypyruvate. 3-Phospho-D-glycerate + NAD+ <=> 3-Phosphonooxypyruvate + NADH + H+ (R01513, EC 1.1.1.95). Catalysed by D-3-phosphoglycerate dehydrogenase / 2-oxoglutarate reductase: serA (KHQ08_14805).
- L-Serine <=> O-Acetyl-L-serine. L-Serine + Acetyl-CoA <=> O-Acetyl-L-serine + CoA (R00586, EC 2.3.1.30). Catalysed by serine O-acetyltransferase: cysE (KHQ08_11170).
- Hydrogen sulfide + O-Acetyl-L-serine <=> Acetate + L-Cysteine. O-Acetyl-L-serine + Hydrogen sulfide <=> L-Cysteine + Acetate (R00897, EC 2.5.1.47). Catalysed by cysteine synthase: KHQ08_08965.
- 2-Phospho-D-glycerate <=> 3-Phospho-D-glycerate (R01518, EC 5.4.2.11). Catalysed by 2,3-bisphosphoglycerate-dependent phosphoglycerate mutase: KHQ08_13945.
- alpha-D-Glucose 6-phosphate <=> beta-D-Fructose 6-phosphate (R02740, EC 5.3.1.9). Catalysed by glucose-6-phosphate isomerase: pgi.
- 3-Fumarylpyruvate <=> Fumarate + Pyruvate. 3-Fumarylpyruvate + H2O <=> Fumarate + Pyruvate (R01085, EC 3.7.1.20). Catalysed by fumarylpyruvate hydrolase: KHQ08_02260.
- Formate <=> CO2. Formate + NAD+ <=> H+ + CO2 + NADH (R00519, EC 1.17.1.9). Catalysed by formate dehydrogenase major subunit: fdhF (KHQ08_13610); formate dehydrogenase iron-sulfur subunit: KHQ08_13615.
- Formaldehyde <=> Formate. Formaldehyde + NAD+ + H2O <=> Formate + NADH + H+ (R00604, EC 1.2.1.46). Catalysed by glutathione-independent formaldehyde dehydrogenase: fdhA (KHQ08_05310).
- S-(Hydroxymethyl)glutathione <=> S-Formylglutathione. S-(Hydroxymethyl)glutathione + NAD+ <=> S-Formylglutathione + NADH + H+ (R06983, EC 1.1.1.284). Catalysed by S-(hydroxymethyl)glutathione dehydrogenase / alcohol dehydrogenase: KHQ08_02550.
- S-Formylglutathione <=> Formate. S-Formylglutathione + H2O <=> Formate + Glutathione (R00527, EC 3.1.2.12). Catalysed by S-formylglutathione hydrolase: fghA (KHQ08_02535).
- D-Gluconic acid <=> 6-Phospho-D-gluconate. ATP + D-Gluconic acid <=> ADP + 6-Phospho-D-gluconate (R01737, EC 2.7.1.12). Catalysed by gluconokinase: KHQ08_01075.
- 3-Hydroxypimeloyl-CoA <=> 3-Oxopimeloyl-CoA. 3-Hydroxypimeloyl-CoA + NAD+ <=> 3-Oxopimeloyl-CoA + NADH + H+ (R05305, EC 1.1.1.35). Catalysed by 3-hydroxyacyl-CoA dehydrogenase / enoyl-CoA hydratase / 3-hydroxybutyryl-CoA epimerase: KHQ08_04610; 3-hydroxyacyl-CoA dehydrogenase: KHQ08_01185.
- Xanthine <=> Urate. Xanthine + NAD+ + H2O <=> Urate + NADH + H+ (R02103, EC 1.17.1.4). Catalysed by xanthine dehydrogenase small subunit: xdhA (KHQ08_05775); xanthine dehydrogenase large subunit: xdhB (KHQ08_05780).
- 5-Hydroxyisourate <=> 5-Hydroxy-2-oxo-4-ureido-2,5-dihydro-1H-imidazole-5-carboxylate. 5-Hydroxyisourate + H2O <=> 5-Hydroxy-2-oxo-4-ureido-2,5-dihydro-1H-imidazole-5-carboxylate (R06601, EC 3.5.2.17). Catalysed by 5-hydroxyisourate hydrolase: uraH (KHQ08_05790).
- (S)-Allantoin <=> Allantoate. (S)-Allantoin + H2O <=> Allantoate (R02425, EC 3.5.2.5). Catalysed by allantoinase: puuE (KHQ08_05765).
- Urea <=> HCO3- + Ammonia. Urea + 2 H2O <=> HCO3- + 2 Ammonia (R13420, EC 3.5.1.5). Catalysed by urease subunit alpha: ureC (KHQ08_05380); urease subunit gamma/beta: ureB (KHQ08_05375).
- Ammonia <=> L-Glutamine. ATP + L-Glutamate + Ammonia <=> ADP + Orthophosphate + L-Glutamine (R00253, EC 6.3.1.2). Catalysed by glutamine synthetase: KHQ08_04955.
- (S)-Ureidoglycine <=> (S)-Ureidoglycolate. (S)-Ureidoglycine + H2O <=> (S)-Ureidoglycolate + Ammonia (R05554, EC 3.5.3.26). Catalysed by (S)-ureidoglycine aminohydrolase: KHQ08_03380.
- 3'-Phosphoadenylyl sulfate <=> Adenylyl sulfate. 3'-Phosphoadenylyl sulfate + H2O <=> Adenylyl sulfate + Orthophosphate (R00508, EC 3.1.3.7). Catalysed by 3'(2'), 5'-bisphosphate nucleotidase: cysQ (KHQ08_02855).
- Thiosulfate <=> Sulfite. Thiosulfate + Cyanide ion <=> Sulfite + Thiocyanate (R01931, EC 2.8.1.1). Catalysed by thiosulfate/3-mercaptopyruvate sulfurtransferase: sseA (KHQ08_14485).
- D-Glucose 1-phosphate <=> UDP-glucose. UTP + D-Glucose 1-phosphate <=> Diphosphate + UDP-glucose (R00289, EC 2.7.7.9). Catalysed by UTP--glucose-1-phosphate uridylyltransferase: galU (KHQ08_13240).
- UDP-glucose <=> UDP-glucuronate. UDP-glucose + H2O + 2 NAD+ <=> UDP-glucuronate + 2 NADH + 2 H+ (R00286, EC 1.1.1.22). Catalysed by UDPglucose 6-dehydrogenase: KHQ08_03935.
- O-Phospho-L-serine <=> L-Serine. O-Phospho-L-serine + H2O <=> L-Serine + Orthophosphate (R00582, EC 3.1.3.3). Catalysed by phosphoserine phosphatase: serB (KHQ08_11680).
- Ethanol <=> Acetaldehyde. Ethanol + NAD+ <=> Acetaldehyde + NADH + H+ (R00754, EC 1.1.1.1). Catalysed by alcohol dehydrogenase: KHQ08_09960, KHQ08_10700; S-(hydroxymethyl)glutathione dehydrogenase / alcohol dehydrogenase: KHQ08_02550; alcohol dehydrogenase, propanol-preferring: KHQ08_02900.
- beta-D-Glucose <=> beta-D-Glucose 6-phosphate. ATP + beta-D-Glucose <=> ADP + beta-D-Glucose 6-phosphate (R01600, EC 2.7.1.2). Catalysed by glucokinase: KHQ08_13930.
- alpha-D-Glucose <=> alpha-D-Glucose 6-phosphate. ATP + alpha-D-Glucose <=> ADP + alpha-D-Glucose 6-phosphate (R01786, EC 2.7.1.2). Catalysed by glucokinase: KHQ08_13930.
- D-Glucose 1-phosphate <=> alpha-D-Glucose 6-phosphate (R00959, EC 5.4.2.2). Catalysed by phosphoglucomutase: KHQ08_02230; phosphomannomutase / phosphoglucomutase: KHQ08_02870.
- D-Glucuronate <=> D-Fructuronate (R01482, EC 5.3.1.12). Catalysed by glucuronate isomerase: uxaC.
- Pyridoxamine <=> Pyridoxal. Pyridoxamine + H2O + Oxygen <=> Pyridoxal + Ammonia + Hydrogen peroxide (R01710, EC 1.4.3.5). Catalysed by pyridoxamine 5'-phosphate oxidase: pdxH (KHQ08_05485).
- Pyridoxine <=> Pyridoxal. Pyridoxine + Oxygen <=> Pyridoxal + Hydrogen peroxide (R01711, EC 1.4.3.5). Catalysed by pyridoxamine 5'-phosphate oxidase: pdxH.
- O-Phospho-L-homoserine <=> L-Threonine. O-Phospho-L-homoserine + H2O <=> L-Threonine + Orthophosphate (R01466, EC 4.2.3.1). Catalysed by threonine synthase: KHQ08_05670.
- N-Succinyl-LL-2,6-diaminoheptanedioate <=> LL-2,6-Diaminoheptanedioate. N-Succinyl-LL-2,6-diaminoheptanedioate + H2O <=> Succinate + LL-2,6-Diaminoheptanedioate (R02734, EC 3.5.1.18). Catalysed by succinyl-diaminopimelate desuccinylase: dapE (KHQ08_13855).
- LL-2,6-Diaminoheptanedioate <=> meso-2,6-Diaminoheptanedioate (R02735, EC 5.1.1.7). Catalysed by diaminopimelate epimerase: KHQ08_16975.
- meso-2,6-Diaminoheptanedioate <=> L-Lysine. meso-2,6-Diaminoheptanedioate <=> L-Lysine + CO2 (R00451, EC 4.1.1.20). Catalysed by diaminopimelate decarboxylase: lysA (KHQ08_14370).
- 3-Hydroxy-3-(4-methylpent-3-en-1-yl)glutaryl-CoA <=> 7-Methyl-3-oxo-6-octenoyl-CoA. 3-Hydroxy-3-(4-methylpent-3-en-1-yl)glutaryl-CoA <=> 7-Methyl-3-oxo-6-octenoyl-CoA + Acetate (R08090, EC 4.1.3.4). Catalysed by hydroxymethylglutaryl-CoA lyase: KHQ08_09445.
- (2E)-5-Methylhexa-2,4-dienoyl-CoA <=> 3-Hydroxy-5-methylhex-4-enoyl-CoA. (2E)-5-Methylhexa-2,4-dienoyl-CoA + H2O <=> 3-Hydroxy-5-methylhex-4-enoyl-CoA (R08093, EC 4.2.1.17). Catalysed by enoyl-CoA hydratase: KHQ08_03470, KHQ08_17805; 3-hydroxyacyl-CoA dehydrogenase / enoyl-CoA hydratase / 3-hydroxybutyryl-CoA epimerase: KHQ08_04610.
- 3-Hydroxy-5-methylhex-4-enoyl-CoA <=> 5-Methyl-3-oxo-4-hexenoyl-CoA. 3-Hydroxy-5-methylhex-4-enoyl-CoA + NAD+ <=> 5-Methyl-3-oxo-4-hexenoyl-CoA + NADH + H+ (R08094, EC 1.1.1.35). Catalysed by 3-hydroxyacyl-CoA dehydrogenase / enoyl-CoA hydratase / 3-hydroxybutyryl-CoA epimerase: KHQ08_04610.
- 2,3,4,5-Tetrahydrodipicolinate <=> (2S,4S)-4-Hydroxy-2,3,4,5-tetrahydrodipicolinate. 2,3,4,5-Tetrahydrodipicolinate + NAD+ + H2O <=> (2S,4S)-4-Hydroxy-2,3,4,5-tetrahydrodipicolinate + NADH + H+ (R04198, EC 1.17.1.8). Catalysed by 4-hydroxy-tetrahydrodipicolinate reductase: dapB (KHQ08_13940).
- 2,3,4,5-Tetrahydrodipicolinate <=> (2S,4S)-4-Hydroxy-2,3,4,5-tetrahydrodipicolinate. 2,3,4,5-Tetrahydrodipicolinate + NADP+ + H2O <=> (2S,4S)-4-Hydroxy-2,3,4,5-tetrahydrodipicolinate + NADPH + H+ (R04199, EC 1.17.1.8). Catalysed by 4-hydroxy-tetrahydrodipicolinate reductase: dapB.
- 2,3,4,5-Tetrahydrodipicolinate <=> N-Succinyl-2-L-amino-6-oxoheptanedioate. Succinyl-CoA + 2,3,4,5-Tetrahydrodipicolinate + H2O <=> CoA + N-Succinyl-2-L-amino-6-oxoheptanedioate (R04365, EC 2.3.1.117). Catalysed by 2,3,4,5-tetrahydropyridine-2,6-dicarboxylate N-succinyltransferase: dapD (KHQ08_13835).
- Chloroacetaldehyde <=> Chloroacetic acid. Chloroacetaldehyde + NAD+ + H2O <=> Chloroacetic acid + NADH + H+ (R05286, EC 1.2.1.3). Catalysed by aldehyde dehydrogenase (NAD+): KHQ08_01795, KHQ08_01925, KHQ08_03480.
- trans-3-Chloro-2-propene-1-ol <=> trans-3-Chloroallyl aldehyde. trans-3-Chloro-2-propene-1-ol + NAD+ <=> trans-3-Chloroallyl aldehyde + NADH + H+ (R05233, EC 1.1.1.1). Catalysed by alcohol dehydrogenase: KHQ08_09960, KHQ08_10700; S-(hydroxymethyl)glutathione dehydrogenase / alcohol dehydrogenase: KHQ08_02550; alcohol dehydrogenase, propanol-preferring: KHQ08_02900.
- trans-3-Chloroallyl aldehyde <=> trans-3-Chloroacrylic acid. trans-3-Chloroallyl aldehyde + H2O <=> trans-3-Chloroacrylic acid + 2 H+ (R05237, EC 1.2.1.3). Catalysed by aldehyde dehydrogenase (NAD+): KHQ08_01795, KHQ08_01925, KHQ08_03480.
- cis-3-Chloro-2-propene-1-ol <=> cis-3-Chloroallyl aldehyde. cis-3-Chloro-2-propene-1-ol + NAD+ <=> cis-3-Chloroallyl aldehyde + NADH + H+ (R05234, EC 1.1.1.1). Catalysed by alcohol dehydrogenase: KHQ08_09960, KHQ08_10700; S-(hydroxymethyl)glutathione dehydrogenase / alcohol dehydrogenase: KHQ08_02550; alcohol dehydrogenase, propanol-preferring: KHQ08_02900.
- cis-3-Chloroallyl aldehyde <=> cis-3-Chloroacrylic acid. cis-3-Chloroallyl aldehyde + H2O <=> cis-3-Chloroacrylic acid + 2 H+ (R05238, EC 1.2.1.3). Catalysed by aldehyde dehydrogenase (NAD+): KHQ08_01795, KHQ08_01925, KHQ08_03480.
- Lactoyl-CoA <=> (S)-Lactate. Lactoyl-CoA + Acetate <=> (S)-Lactate + Acetyl-CoA (R05508, EC 2.8.3.1). Catalysed by propionate CoA-transferase: KHQ08_10205.
- D-Mannonate <=> 2-Dehydro-3-deoxy-D-gluconate. D-Mannonate <=> 2-Dehydro-3-deoxy-D-gluconate + H2O (R05606, EC 4.2.1.8). Catalysed by mannonate dehydratase: uxuA (KHQ08_04305).
- 1-Hydroxymethylnaphthalene <=> 1-Naphthaldehyde. 1-Hydroxymethylnaphthalene + NAD+ <=> 1-Naphthaldehyde + NADH + H+ (R06917, EC 1.1.1.1). Catalysed by alcohol dehydrogenase: KHQ08_09960, KHQ08_10700; S-(hydroxymethyl)glutathione dehydrogenase / alcohol dehydrogenase: KHQ08_02550; alcohol dehydrogenase, propanol-preferring: KHQ08_02900.
- (2-Naphthyl)methanol <=> 2-Naphthaldehyde. (2-Naphthyl)methanol + NAD+ <=> 2-Naphthaldehyde + NADH + H+ (R06927, EC 1.1.1.1). Catalysed by alcohol dehydrogenase: KHQ08_09960, KHQ08_10700; S-(hydroxymethyl)glutathione dehydrogenase / alcohol dehydrogenase: KHQ08_02550; alcohol dehydrogenase, propanol-preferring: KHQ08_02900.

Name of this pathway: Microbial metabolism in diverse environments - Pseudochrobactrum algeriensis
KEGG pathway pscq01120
Class: Pathway map

Modules complete in this genome
- Pentose phosphate pathway, oxidative phase, glucose-6P => ribulose-5P (M00006)
- Pentose phosphate pathway, non-oxidative phase, fructose-6P => ribose-5P (M00007)
- Entner-Doudoroff pathway, glucose-6P => glyceraldehyde-3P + pyruvate (M00008)
- CAM (Crassulacean acid metabolism), light (M00169)
- Methylcitrate cycle (M00982)
